Methionine and cysteine metabolism in Enterococcus faecalis B3031
Subsystem of AGORA2 Enterococcus faecalis B3031, a genome-scale metabolic model of Enterococcus faecalis B3031, version 2.01. It holds 11 reactions and 16 genes.

reaction | equation | compartment | EC | gene rule | PMID
S-adenosylhomocysteine nucleosidase reversible | S-Adenosyl-L-homocysteine + H2O ⇌ Adenine + S-Ribosyl-L-homocysteine | cytosol | 3.2.2.9 | SA7_RS16555 and SA7_RS16555 | -
S-ribosylhomocysteine cleavage enzyme | S-Ribosyl-L-homocysteine → 4,5-dihydroxy-2,3-pentanedione + L-homocysteine | cytosol | 4.4.1.21 | SA7_RS09755 | -
Cystathionine Beta-Synthase | L-homocysteine + L-serine → L-cystathionine + H2O | cytosol | 4.2.1.22 | 1157361.3.1525_5.peg or 1157361.3.277_8.peg | -
Cystathionine G-Lyase | L-cystathionine + H2O → 2-Oxobutanoate + L-cysteine + Ammonium | cytosol | 4.4.1.1 | SA7_RS05405 | -
Cysteine Desulfhydrase | L-cysteine + H2O → Hydrogen sulfide + Ammonium + Pyruvate | cytosol | 4.4.1.1 | SA7_RS05405 or (SA7_RS19635 or SA7_RS17500) | -
cysteine synthase | O-Acetyl-L-serine + Hydrogen sulfide → Acetate + L-cysteine + H+ | cytosol | 2.5.1.47 | 1157361.3.1525_5.peg or 1157361.3.277_8.peg | -
cysteine synthase (Thiosulfate) | O-Acetyl-L-serine + Reduced thioredoxin + thiosulfate(2-) ⇌ Acetate + L-cysteine + H+ + Sulfite + Oxidized thioredoxin | cytosol | 2.5.1.47 | SA7_RS11705 | -
L-methionine-S-oxide reductase, reversible | L-Methionine Sulfoxide + Reduced thioredoxin ⇌ H2O + L-methionine + Oxidized thioredoxin | cytosol | 1.8.4.13, 1.8.4.14 | SA7_RS12160 | -
Methionine Adenosyltransferase | ATP + H2O + L-methionine → S-Adenosyl-L-methionine + phosphate + Diphosphate | cytosol | 2.5.1.6 | SA7_RS07790 | -
Serine acetyltransferase (EC 2.3.1.30) | Acetyl-CoA + L-serine → O-Acetyl-L-serine + CoA | cytosol | 2.3.1.30 | 1157361.3.1093_3.peg or 1157361.3.86_1.peg | -
L-Serine Ammonia-Lyase Ec:4.3.1.17 | L-serine → Ammonium + Pyruvate | cytosol | 4.3.1.17 | (SA7_RS16670 or SA7_RS04620) and (SA7_RS16675 or SA7_RS04625) | -